Oxidative Phosphorylation in Waddlia chondrophila WSU 86-1044
Subsystem of KBase model GCF_000092785.1, a genome-scale metabolic model of Waddlia chondrophila WSU 86-1044. It holds 7 reactions and 17 genes.
The model file names no subsystems; reactions are grouped by the subsystem or pathway that their identifiers have in BiGG, VMH, KEGG or MetaCyc, so a group may be only a fragment of its pathway.

reaction | equation | compartment | EC | gene rule | PMID
hydrogenase (ubiquinone-8: 2 protons) | 2 H+ [cytosol] + H2 [cytosol] + Ubiquinone-8 [cytosol] → 2 H+ [extracellular space] + Ubiquinol-8 [cytosol] | several | 1.18.99.1 | WCW_RS03785 | -
succinate dehyrdogenase | FADH2 + Ubiquinone-8 → FAD + H+ + Ubiquinol-8 | cytosol | - | (WCW_RS08570 and WCW_RS08575) or WCW_RS08580 | -
quinone reductase | NADH + H+ + 2-Demethylmenaquinone 8 → NAD + 2-Demethylmenaquinol 8 | cytosol | 1.6.5.2, 1.6.5.3 | WCW_RS02070 | -
NAD(P) transhydrogenase | NADH [cytosol] + NADP [cytosol] + 2 H+ [extracellular space] ⇌ NAD [cytosol] + NADPH [cytosol] + 2 H+ [cytosol] | several | 1.6.1.1 | (WCW_RS00335 and WCW_RS00340 and WCW_RS00345) or WCW_RS03440 | -
NADH dehydrogenase (menaquinone-8 & 0 protons) | NADH + H+ + Menaquinone 8 → NAD + Menaquinol 8 | cytosol | 1.6.5.3 | WCW_RS02070 | -
cytochrome oxidase bd (menaquinol-8: 2 protons) | 0.5 O2 [cytosol] + 2 H+ [cytosol] + Menaquinol 8 [cytosol] → H2O [cytosol] + 2 H+ [extracellular space] + Menaquinone 8 [cytosol] | several | - | WCW_RS09425 or WCW_RS02350 or WCW_RS03785 or WCW_RS09430 or WCW_RS02340 or WCW_RS03790 or WCW_RS08580 or WCW_RS02335 or WCW_RS02345 | -
glycerol-3-phosphate dehydrogenase (menaquinone-8) | Glycerol-3-phosphate + Menaquinone 8 → Glycerone-phosphate + Menaquinol 8 | cytosol | 1.1.99.5 | WCW_RS04375 | -